bin_026 (David-Lee86/min-com-choc): L-histidine biosynthesis
Organism: an organism or community that the file does not name
10 reactions and 15 genes.

1. Phosphoribosyl-ATP pyrophosphohydrolase
   1-(5-phospho-β-D-ribosyl)-ATP + H2O -> 1-(5-phospho-β-D-ribosyl)-AMP + diphosphate + H+  (cytosol)
   Genes: bin_026_contig199_7837_8400_+

2. 1-(5-phospho-D-ribosyl)-AMP 1,6-hydrolase
   1-(5-phospho-β-D-ribosyl)-AMP + H2O -> 1-(5-phospho-β-D-ribosyl)-5-[(5-phosphoribosylamino)methylideneamino]imidazole-4-carboxamide  (cytosol)
   Genes: bin_026_contig199_7837_8400_+

3. N-(5'-Phospho-D-ribosylformimino)-5-amino-1-
   1-(5-phospho-β-D-ribosyl)-5-[(5-phosphoribosylamino)methylideneamino]imidazole-4-carboxamide -> phosphoribulosylformimino-AICAR-phosphate  (cytosol)
   Genes: bin_026_contig199_6281_7018_+

4. imidazoleglycerol-phosphate synthase
   phosphoribulosylformimino-AICAR-phosphate + L-glutamine -> H+ + L-glutamate + D-erythro-1-(imidazol-4-yl)-glycerol 3-phosphate + 5-amino-1-(5-phospho-D-ribosyl)imidazole-4-carboxamide  (cytosol)
   Genes: (bin_026_contig199_7000_7179_+) or (bin_026_contig199_5684_6274_+) or (bin_026_contig199_7233_7775_+)

5. D-erythro-1-(Imidazol-4-yl)glycerol 3-phosphate hydro-lyase
   D-erythro-1-(imidazol-4-yl)-glycerol 3-phosphate -> 3-(imidazol-4-yl)-2-oxopropyl phosphate + H2O  (cytosol)
   Genes: bin_026_contig199_4617_5684_+

6. 5-Amino-2-oxopentanoate:2-oxoglutarate aminotransferase
   L-histidinol phosphate + 2-oxoglutarate <-> 3-(imidazol-4-yl)-2-oxopropyl phosphate + L-glutamate  (cytosol)
   Genes: (bin_026_contig248_39833_41017_-) or (bin_026_contig199_3752_3943_+) or (bin_026_contig199_3924_4232_+) or (bin_026_contig199_4313_4456_+)

7. L-Histidinol-phosphate phosphohydrolase
   L-histidinol phosphate + H2O -> histidinol + phosphate  (cytosol)
   Genes: (bin_026_contig382_2876_3718_-) or (bin_026_contig199_4617_5684_+)

8. L-Histidinol:NAD+ oxidoreductase
   histidinol + NAD+ <-> H+ + histidinal + NADH  (cytosol)

9. L-Histidinal:NAD+ oxidoreductase
   histidinal + NAD+ + H2O -> 2 H+ + L-histidine + NADH  (cytosol)

10. 1-(5-Phospho-D-ribosyl)-ATP:pyrophosphate phosphoribosyl-transferase
   1-(5-phospho-β-D-ribosyl)-ATP + diphosphate <-> ATP + 5-phospho-α-D-ribose 1-diphosphate  (cytosol)
   Genes: (bin_026_contig277_762_971_-) or (bin_026_contig277_79_744_-) or (bin_026_contig199_1296_1847_+) or (bin_026_contig199_1849_2196_+)

Genes: bin_026_contig199_7837_8400_+, bin_026_contig199_6281_7018_+, bin_026_contig382_2876_3718_-, bin_026_contig199_4617_5684_+, bin_026_contig248_39833_41017_-, bin_026_contig199_3752_3943_+, bin_026_contig199_3924_4232_+, bin_026_contig199_4313_4456_+, bin_026_contig277_762_971_-, bin_026_contig277_79_744_-, bin_026_contig199_1296_1847_+, bin_026_contig199_1849_2196_+, bin_026_contig199_7000_7179_+, bin_026_contig199_5684_6274_+, bin_026_contig199_7233_7775_+